One subsystem of 1307428.4 (emmamglass/PATHGENN), a genome-scale metabolic model of Fusobacterium nucleatum subsp. nucleatum ChDC F316: 7 reactions and 7 genes.
The model file names no subsystems; reactions are grouped by the subsystem or pathway that their identifiers have in BiGG, VMH, KEGG or MetaCyc, so a group may be only a fragment of its pathway.
Identifiers like fhw:RN87_05310 are KEGG genes, often of other species, which seem to stand in for this genome's matching genes.

reaction | equation | compartment | EC | gene rule | PMID
Aldehyde:NAD+ oxidoreductase | NAD + RCHO + H2O <=> Fatty acid + NADH + 2 H+ | cytosol | 1.2.1.3, 1.2.1.5 | fhw:RN87_05310 | -
Butanoyl-CoA:oxygen 2-oxidoreductase | FAD + Butyryl-CoA <=> Crotonyl-CoA + FADH2 | cytosol | 1.3.3.6, 1.3.8.1, 1.3.99.- | fnu:FN1535 or fnu:FN0783 or fnu:FN1424 or psyt:DSAG12_01122 | -
Probable Enoyl-Coa Hydratase/Isomerase | Crotonyl-CoA + H2O <=> (S)-3-Hydroxybutyryl-CoA | cytosol | 4.2.1.-, 4.2.1.17, 4.2.1.55 | fnu:FN1020 | -
Acetyl-Coa C-Acyltransferase, Putative / 3-Ketoacyl-Coa Thiolase, Putative | 2 Acetyl-CoA <=> CoA + Acetoacetyl-CoA | cytosol | 2.3.1.9 | fnu:FN0495 | -
Lauroyl-CoA:(acceptor) 2,3-oxidoreductase | (2E)-Dodecenoyl-CoA + FADH2 => Lauroyl-CoA + FAD | cytosol | 1.3.3.6, 1.3.99.-, 1.3.99.13 | psyt:DSAG12_01122 | -
Octanoyl-CoA:oxygen 2-oxidoreductase | (2E)-Octenoyl-CoA + FADH2 => Octanoyl-CoA + FAD | cytosol | 1.3.3.6, 1.3.99.-, 1.3.99.13 | psyt:DSAG12_01122 | -
Decanoyl-CoA:(acceptor) 2,3-oxidoreductase | (2E)-Decenoyl-CoA + FADH2 => Decanoyl-CoA + FAD | cytosol | 1.3.3.6, 1.3.99.-, 1.3.99.13 | psyt:DSAG12_01122 | -

Genes: fnu:FN1020, fhw:RN87_05310, fnu:FN1535, fnu:FN0783, fnu:FN1424, psyt:DSAG12_01122, fnu:FN0495

Subsystem: Fatty Acid Degradation